411489.0 (lanl/friendlyNets): Galactose metabolism
Organism: Clostridium sp. L2-50
11 reactions and 10 genes.
The model file names no subsystems; reactions are grouped by the subsystem or pathway that their identifiers have in BiGG, VMH, KEGG or MetaCyc, so a group may be only a fragment of its pathway.

1. ATP:D-tagatose-6-phosphate 1-phosphotransferase, EC 2.7.1.11, 2.7.1.144, 2.7.1.56
   D-Tagatose 6-phosphate + ATP → D-Tagatose 1,6-biphosphate + ADP + H+  (cytosol)
   Genes: EDO57993.1

2. UDPglucose 4-epimerase, EC 5.1.3.2
   UDP-glucose ⇌ UDP-galactose  (cytosol)
   Genes: EDO57235.1 or EDO57229.1 or EDO57519.1

3. UDPglucose:alpha-D-galactose-1-phosphate uridylyltransferase, EC 2.7.7.12
   UDP-glucose + D-Galactose 1-phosphate ⇌ UDP-galactose + Glucose-1-phosphate  (cytosol)
   Genes: EDO58495.1

4. Protein-N(pai)-phosphohistidine:sugar N(pai)-phosphotransferase, EC 2.7.1.69
   Dulcose + Protein N-pros-phosphohistidine ⇌ Galactitol 1-phosphate + Protein histidine  (cytosol)
   Genes: EDO56405.1 or EDO56405.1 or EDO56405.1

5. a-galactosidase (stachyose), EC 3.2.1.22
   Stachyose + H2O → Galactose + Melitose  (cytosol)
   Genes: EDO56676.1

6. melibiose galactohydrolase, EC 3.2.1.22
   Melibiose + H2O ⇌ D-Glucose + Galactose  (cytosol)
   Genes: EDO56676.1

7. ATP:D-galactose 1-phosphotransferase, EC 2.7.1.6
   ATP + Galactose → ADP + H+ + D-Galactose 1-phosphate  (cytosol)
   Genes: EDO58496.1

8. UTP:alpha-D-galactose-1-phosphate uridylyltransferase, EC 2.7.7.10
   D-Galactose 1-phosphate + UTP → PPi + UDP-galactose  (cytosol)
   Genes: EDO58495.1

9. Raffinose galactohydrolase, EC 3.2.1.22
   Melitose + H2O → Sucrose + Galactose  (cytosol)
   Genes: EDO56676.1

10. sucrose glucohydrolase, EC 3.2.1.10, 3.2.1.20, 3.2.1.48
   Sucrose + H2O → D-Glucose + D-Fructose  (cytosol)
   Genes: EDO57468.1 or EDO57496.1

11. rxn03838, EC 3.2.1.22
   Manninotriose + H2O → Galactose + Melibiose  (cytosol)
   Genes: EDO56676.1